One subsystem of cl2-2b_transposed_filled_constrained (YahyaFarooqi/AntiGEM), a genome-scale metabolic model of Bacillus subtilis subsp. subtilis str. 168: 10 reactions and 14 genes.
The model file names no subsystems; reactions are grouped by the subsystem or pathway that their identifiers have in BiGG, VMH, KEGG or MetaCyc, so a group may be only a fragment of its pathway.

1. Glucose-6-phosphate isomerase, EC 5.3.1.9
   D-Glucose 6-phosphate → D-Fructose 6-phosphate  (cytosol)
   Genes: pgi
   MetaNetX MNXR102535

2. Phosphofructokinase, EC 2.7.1.11
   ATP + D-Fructose 6-phosphate → ADP + D-Fructose 1,6-bisphosphate + H+  (cytosol)
   Genes: pfkA
   Rhea 16111, 16109; MetaNetX MNXR102507

3. Fructose-bisphosphate aldolase, EC 4.1.2.13
   D-Fructose 1,6-bisphosphate → Dihydroxyacetone phosphate + Glyceraldehyde 3-phosphate  (cytosol)
   Genes: iolJ or fbaA
   Rhea 14729, 14732; KEGG R01068; MetaNetX MNXR99459

4. Triose-phosphate isomerase, EC 5.3.1.1
   Dihydroxyacetone phosphate → Glyceraldehyde 3-phosphate  (cytosol)
   Genes: tpiA
   Rhea 18587, 18588; KEGG R01015; MetaNetX MNXR104918

5. Glyceraldehyde-3-phosphate dehydrogenase, EC 1.2.1.12, 1.2.1.59
   Glyceraldehyde 3-phosphate + Nicotinamide adenine dinucleotide + Phosphate → 3-Phospho-D-glyceroyl phosphate + H+ + Nicotinamide adenine dinucleotide - reduced  (cytosol)
   Genes: gapA
   Rhea 10303, 10300; KEGG R01061; MetaNetX MNXR100040

6. Phosphoglycerate kinase, EC 2.7.2.3
   3-Phospho-D-glyceroyl phosphate + ADP → 3-Phospho-D-glycerate + ATP  (cytosol)
   Genes: pgk
   Rhea 14801, 14804; KEGG R01512; MetaNetX MNXR102538

7. Phosphoglycerate mutase, EC 5.4.2.1, 5.4.2.11, 5.4.2.12
   3-Phospho-D-glycerate → D-Glycerate 2-phosphate  (cytosol)
   Genes: pgm
   Rhea 15902, 15903; KEGG R01518; MetaNetX MNXR102547

8. Enolase, EC 4.2.1.11
   D-Glycerate 2-phosphate → H2O + Phosphoenolpyruvate  (cytosol)
   Genes: eno
   Rhea 10166, 10165; KEGG R00658; MetaNetX MNXR97932

9. Pyruvate kinase, EC 2.7.1.40
   ADP + H+ + Phosphoenolpyruvate → ATP + Pyruvate  (cytosol)
   Genes: pyk
   Rhea 18160, 18159; KEGG R00200; MetaNetX MNXR103371

10. Pyruvate dehydrogenase, EC 1.8.1.4, 1.2.1.51, 1.2.4.1, 2.3.1.12
   Coenzyme A + Nicotinamide adenine dinucleotide + Pyruvate → Acetyl-CoA + CO2 + Nicotinamide adenine dinucleotide - reduced  (cytosol)
   Genes: pdhA and pdhB and pdhC and pdhD
   Rhea 28043, 28045; KEGG R00209; MetaNetX MNXR102425

Genes: iolJ, fbaA, gapA, eno, pgi, pyk, tpiA, pdhA, pdhB, pdhC, pdhD, pfkA, pgk, pgm

Subsystem: Glycolysis / Gluconeogenesis